Pathway: Valine, leucine and isoleucine degradation - Paenibacillus sp. S25
KEGG pathway pasb00280
Organism: Paenibacillus sp. S25 (Prokaryotes > Bacteria > Bacilli > Paenibacillus)
The steps and any description are KEGG's general ones. This genome's genes are matched to them by orthology.
Only part of this genome's gene assignments is listed here.
Class: Metabolism > Amino acid metabolism

Reactions
* 4-Methyl-2-oxopentanoate + Thiamin diphosphate => 3-Methyl-1-hydroxybutyl-ThPP. 4-Methyl-2-oxopentanoate + Thiamin diphosphate <=> 3-Methyl-1-hydroxybutyl-ThPP + CO2 (R07601, EC 1.2.4.4). Catalysed by 2-oxoisovalerate dehydrogenase E1 component subunit alpha: bfmBAA (KAI37_03194).
* 3-Methyl-1-hydroxybutyl-ThPP + Enzyme N6-(lipoyl)lysine <=> [Dihydrolipoyllysine-residue (2-methylpropanoyl)transferase] S-(3-methylbutanoyl)dihydrolipoyllysine + Thiamin diphosphate (R07602, EC 1.2.4.4). Catalysed by 2-oxoisovalerate dehydrogenase E1 component subunit alpha: bfmBAA.
* 3-Methyl-2-oxobutanoic acid + Thiamin diphosphate => 2-Methyl-1-hydroxypropyl-ThPP. 3-Methyl-2-oxobutanoic acid + Thiamin diphosphate <=> 2-Methyl-1-hydroxypropyl-ThPP + CO2 (R07599, EC 1.2.4.4). Catalysed by 2-oxoisovalerate dehydrogenase E1 component subunit alpha: bfmBAA.
* 2-Methyl-1-hydroxypropyl-ThPP + Enzyme N6-(lipoyl)lysine <=> [Dihydrolipoyllysine-residue (2-methylpropanoyl)transferase] S-(2-methylpropanoyl)dihydrolipoyllysine + Thiamin diphosphate (R07600, EC 1.2.4.4). Catalysed by 2-oxoisovalerate dehydrogenase E1 component subunit alpha: bfmBAA.
* (S)-3-Methyl-2-oxopentanoic acid + Thiamin diphosphate => 2-Methyl-1-hydroxybutyl-ThPP. (S)-3-Methyl-2-oxopentanoic acid + Thiamin diphosphate <=> 2-Methyl-1-hydroxybutyl-ThPP + CO2 (R07603, EC 1.2.4.4). Catalysed by 2-oxoisovalerate dehydrogenase E1 component subunit alpha: bfmBAA.
* Enzyme N6-(lipoyl)lysine + 2-Methyl-1-hydroxybutyl-ThPP => [Dihydrolipoyllysine-residue (2-methylpropanoyl)transferase] S-(2-methylbutanoyl)dihydrolipoyllysine + Thiamin diphosphate. 2-Methyl-1-hydroxybutyl-ThPP + Enzyme N6-(lipoyl)lysine <=> [Dihydrolipoyllysine-residue (2-methylpropanoyl)transferase] S-(2-methylbutanoyl)dihydrolipoyllysine + Thiamin diphosphate (R07604, EC 1.2.4.4). Catalysed by 2-oxoisovalerate dehydrogenase E1 component subunit alpha: bfmBAA.
